Magnetospirillum_magneticum_AMB-1_SEED_model (yw595/SEED): Pterin biosynthesis
Organism: Paramagnetospirillum magneticum
5 reactions and 2 genes.

reaction | equation | compartment | EC | gene rule | PMID
GTP 7,8-8,9-dihydrolase | H2O + GTP -> Formamidopyrimidine nucleoside triphosphate | cytosol | 3.5.4.16 | peg.3798 | -
Formamidopyrimidine nucleoside triphosphate 7,8-8,9-dihydrolase | H2O + Formamidopyrimidine nucleoside triphosphate <-> Formate + H+ + 2,5-Diaminopyrimidine nucleoside triphosphate | cytosol | 3.5.4.16 | peg.3798 | -
GTP 7,8-8,9-dihydrolase | 2,5-Diaminopyrimidine nucleoside triphosphate <-> 2,5-Diamino-6-(5'-triphosphoryl-3',4'-trihydroxy-2'-oxopentyl)- amino-4-oxopyrimidine | cytosol | 3.5.4.16 | peg.3798 | -
2-Amino-4-hydroxy-6-(erythro-1,2,3-trihydroxypropyl) | 2,5-Diamino-6-(5'-triphosphoryl-3',4'-trihydroxy-2'-oxopentyl)- amino-4-oxopyrimidine -> H2O + 7,8-Dihydroneopterin 3'-triphosphate | cytosol | 3.5.4.16 | peg.3798 | -
4a-hydroxytetrahydrobiopterin hydro-lyase | 4a-Hydroxytetrahydrobiopterin <-> H2O + Dihydrobiopterin | cytosol | 4.2.1.96 | peg.530 | -